One subsystem of EMBL GEMs Aliivibrio salmonicida LFI1238, a genome-scale metabolic model of Aliivibrio salmonicida LFI1238: 191 reactions and 8 genes (part 2 of 2).
The model file names no subsystems; reactions are grouped by the subsystem or pathway that their identifiers have in BiGG, VMH, KEGG or MetaCyc, so a group may be only a fragment of its pathway.

96. GMP transport via diffusion (extracellular to periplasm)
   GMP [extracellular space] <=> GMP [periplasm]
   Genes: WP_012549396.1 or WP_012550699.1 or WP_012551894.1

97. Guanosine transport via diffusion (extracellular to periplasm)
   Guanosine [extracellular space] <=> Guanosine [periplasm]
   Genes: WP_012549396.1 or WP_012550699.1 or WP_012551894.1

98. Glutathione transport via diffusion (extracellular to periplasm)
   Reduced glutathione [extracellular space] <=> Reduced glutathione [periplasm]
   Genes: WP_012549396.1 or WP_012550699.1 or WP_012551894.1

99. Hydrogen peroxide transport via diffusion (external)
   Hydrogen peroxide [extracellular space] <=> Hydrogen peroxide [periplasm]
   Genes: WP_012549396.1 or WP_012550699.1 or WP_012551894.1

100. H2O transport via diffusion (extracellular to periplasm)
   H2O [extracellular space] <=> H2O [periplasm]
   Genes: WP_012549396.1 or WP_012550400.1 or WP_012550699.1 or WP_012551894.1 or WP_012551941.1 or WP_049940384.1 (can also be spontaneous)

101. H2s transport via diffusion (extracellular to periplasm)
   Hydrogen sulfide [extracellular space] <=> Hydrogen sulfide [periplasm]
   Genes: WP_012549396.1 or WP_012550699.1 or WP_012551894.1

102. Hydrogen transport via diffusion (extracellular to periplasm)
   H2 [extracellular space] <=> H2 [periplasm]
   Genes: WP_012549396.1 or WP_012550699.1 or WP_012551894.1 or WP_012551941.1 or WP_049940384.1

103. Mercury (Hg+2) transport via diffusion (extracellular to periplasm)
   Hg2+ [extracellular space] <=> Hg2+ [periplasm]
   Genes: WP_012549396.1 or WP_012550699.1 or WP_012551894.1

104. L-histidine transport via diffusion (extracellular to periplasm)
   L-Histidine [extracellular space] <=> L-Histidine [periplasm]
   Genes: WP_012549396.1 or WP_012550699.1 or WP_012551894.1

105. L-homoserine transport via diffusion (extracellular to periplasm)
   L-Homoserine [extracellular space] <=> L-Homoserine [periplasm]
   Genes: WP_012549396.1 or WP_012550699.1 or WP_012551894.1

106. Proton transport via diffusion (extracellular to periplasm)
   H+ [extracellular space] <=> H+ [periplasm]
   Genes: WP_012549396.1 or WP_012550699.1 or WP_012551894.1 or WP_012551941.1 or WP_049940384.1

107. Hexanoate transport via diffusion (extracellular to periplasm)
   Hexanoate (n-C6:0) [extracellular space] <=> Hexanoate (n-C6:0) [periplasm]
   Genes: WP_012549396.1 or WP_012550699.1 or WP_012551894.1

108. Hypoxanthine transport via diffusion (extracellular to periplasm)
   Hypoxanthine [extracellular space] <=> Hypoxanthine [periplasm]
   Genes: WP_012549396.1 or WP_012550699.1 or WP_012551894.1 or WP_012551941.1 or WP_049940384.1

109. L-isoleucine transport via diffusion (extracellular to periplasm)
   L-Isoleucine [extracellular space] <=> L-Isoleucine [periplasm]
   Genes: WP_012549396.1 or WP_012550699.1 or WP_012551894.1 or WP_012551941.1 or WP_049940384.1

110. IMP transport via diffusion (extracellular to periplasm)
   IMP [extracellular space] <=> IMP [periplasm]
   Genes: WP_012549396.1 or WP_012550699.1 or WP_012551894.1

111. Indole transport via diffusion (extracellular to periplasm)
   Indole [extracellular space] <=> Indole [periplasm]
   Genes: WP_012549396.1 or WP_012550699.1 or WP_012551894.1

112. Inositol transport via diffusion (extracellular to periplasm)
   Myo-Inositol [extracellular space] <=> Myo-Inositol [periplasm]
   Genes: WP_012549396.1 or WP_012550699.1 or WP_012551894.1

113. Potassium transport via diffusion (extracellular to periplasm)
   Potassium [extracellular space] <=> Potassium [periplasm]
   Genes: WP_012549396.1 or WP_012550699.1 or WP_012551894.1 or WP_012551941.1 or WP_049940384.1

114. L-alanyl-D-glutamate transport via diffusion (extracellular to periplasm)
   L-alanine-D-glutamate [extracellular space] <=> L-alanine-D-glutamate [periplasm]
   Genes: WP_012549396.1 or WP_012551894.1

115. L-alanyl-L-glutamate transport via diffusion (extracellular to periplasm)
   L-alanine-L-glutamate [extracellular space] <=> L-alanine-L-glutamate [periplasm]
   Genes: WP_012549396.1 or WP_012551894.1

116. Lactose transport via diffusion (extracellular to periplasm)
   Lactose [extracellular space] <=> Lactose [periplasm]
   Genes: WP_012549396.1 or WP_012550699.1 or WP_012551894.1

117. L-leucine transport via diffusion (extracellular to periplasm)
   L-Leucine [extracellular space] <=> L-Leucine [periplasm]
   Genes: WP_012549396.1 or WP_012550699.1 or WP_012551894.1 or WP_012551941.1 or WP_049940384.1

118. L-lysine transport via diffusion (extracellular to periplasm)
   L-Lysine [extracellular space] <=> L-Lysine [periplasm]
   Genes: WP_012549396.1 or WP_012550699.1 or WP_012551894.1 or WP_012551941.1 or WP_049940384.1

119. D-Malate transport via diffusion (extracellular to periplasm)
   D-Malate [extracellular space] <=> D-Malate [periplasm]
   Genes: WP_012549396.1 or WP_012550699.1 or WP_012551894.1

120. Malate transport via diffusion (extracellular to periplasm)
   L-Malate [extracellular space] <=> L-Malate [periplasm]
   Genes: WP_012549396.1 or WP_012550699.1 or WP_012551894.1

121. Melibiose transport via diffusion (extracellular to periplasm)
   Melibiose [extracellular space] <=> Melibiose [periplasm]
   Genes: WP_012549396.1 or WP_012550699.1 or WP_012551894.1

122. Methanol transport via diffusion (extracellular to periplasm)
   Methanol [extracellular space] <=> Methanol [periplasm]
   Genes: WP_012549396.1 or WP_012551894.1 or WP_012551941.1 or WP_049940384.1

123. L-methionine transport via diffusion (extracellular to periplasm)
   L-Methionine [extracellular space] <=> L-Methionine [periplasm]
   Genes: WP_012549396.1 or WP_012550699.1 or WP_012551894.1

124. Magnesium (Mg+2) transport via diffusion (extracellular to periplasm)
   Magnesium [extracellular space] <=> Magnesium [periplasm]
   Genes: WP_012549396.1 or WP_012550699.1 or WP_012551894.1 or WP_012551941.1 or WP_049940384.1

125. Minocycline transport via diffusion (extracellular to periplasm)
   Minocycline [extracellular space] <=> Minocycline [periplasm]
   Genes: WP_012549396.1 or WP_012551894.1

126. Mannitol transport via diffusion (extracellular to periplasm)
   D-Mannitol [extracellular space] <=> D-Mannitol [periplasm]
   Genes: WP_012549396.1 or WP_012550699.1 or WP_012551894.1

127. Manganese (Mn+2) transport via diffusion (extracellular to periplasm)
   Mn2+ [extracellular space] <=> Mn2+ [periplasm]
   Genes: WP_012549396.1 or WP_012550699.1 or WP_012551894.1 or WP_012551941.1 or WP_049940384.1

128. Molybdate transport via diffusion (extracellular to periplasm)
   Molybdate [extracellular space] <=> Molybdate [periplasm]
   Genes: WP_012549396.1 or WP_012550699.1 or WP_012551894.1 or WP_012551941.1 or WP_049940384.1

129. Methanesulfonate transport via diffusion (extracellular to periplasm)
   Methanesulfonate [extracellular space] <=> Methanesulfonate [periplasm]
   Genes: WP_012549396.1 or WP_012550699.1 or WP_012551894.1 or WP_012551941.1 or WP_049940384.1

130. Nitrious oxide transport via diffusion (extracellular to periplasm)
   Nitrous oxide [extracellular space] <=> Nitrous oxide [periplasm]
   Genes: WP_012549396.1 or WP_012550699.1 or WP_012551894.1

131. Nicotinic acid transport via diffusion (extracellular to periplasm)
   Nicotinate [extracellular space] <=> Nicotinate [periplasm]
   Genes: WP_012549396.1 or WP_012550699.1 or WP_012551894.1

132. Sodium transport via diffusion (extracellular to periplasm)
   Sodium [extracellular space] <=> Sodium [periplasm]
   Genes: WP_012549396.1 or WP_012550699.1 or WP_012551894.1 or WP_012551941.1 or WP_049940384.1

133. Ammonia transport via diffusion (extracellular to periplasm)
   Ammonium [extracellular space] <=> Ammonium [periplasm]
   Genes: WP_012549396.1 or WP_012550699.1 or WP_012551894.1 or WP_012551941.1 or WP_049940384.1 (can also be spontaneous)

134. Nickel transport via diffusion (extracellular to periplasm)
   Nickel [extracellular space] <=> Nickel [periplasm]
   Genes: WP_012549396.1 or WP_012550699.1 or WP_012551894.1 or WP_012551941.1 or WP_049940384.1

135. NMN transport via diffusion (extracellular to periplasm)
   NMN [extracellular space] <=> NMN [periplasm]
   Genes: WP_012549396.1 or WP_012550699.1 or WP_012551894.1

136. Nitrite transport via diffusion (extracellular to periplasm)
   Nitrite [extracellular space] <=> Nitrite [periplasm]
   Genes: WP_012549396.1 or WP_012550699.1 or WP_012551894.1 or WP_012551941.1 or WP_049940384.1

137. Nitrate transport via diffusion (extracellular to periplasm)
   Nitrate [extracellular space] <=> Nitrate [periplasm]
   Genes: WP_012549396.1 or WP_012550699.1 or WP_012551894.1 or WP_012551941.1 or WP_049940384.1

138. Nitric oxide transport via diffusion (extracellular to periplasm)
   Nitric oxide [extracellular space] <=> Nitric oxide [periplasm]
   Genes: WP_012549396.1 or WP_012550699.1 or WP_012551894.1

139. Oxygen transport via diffusion (extracellular to periplasm)
   O2 [extracellular space] <=> O2 [periplasm]
   Genes: WP_012549396.1 or WP_012550699.1 or WP_012551894.1

140. Oxaloacetate transport via diffusion extracellular to periplasm, EC 5.3.2.2
   Oxaloacetate [extracellular space] <=> Oxaloacetate [periplasm]
   Genes: WP_012549396.1 or WP_012551894.1

141. Ornithine transport via diffusion (extracellular to periplasm)
   Ornithine [extracellular space] <=> Ornithine [periplasm]
   Genes: WP_012549396.1 or WP_012550699.1 or WP_012551894.1

142. Orotate transport via diffusion (extracellular to periplasm)
   Orotate [extracellular space] <=> Orotate [periplasm]
   Genes: WP_012549396.1 or WP_012550699.1 or WP_012551894.1

143. Phenethylacetaldehyde transport via diffusion (extracellular to periplasm)
   Phenylacetaldehyde [extracellular space] <=> Phenylacetaldehyde [periplasm]
   Genes: WP_012549396.1 or WP_012550699.1 or WP_012551894.1

144. L-phenylalanine transport via diffusion (extracellular to periplasm)
   L-Phenylalanine [extracellular space] <=> L-Phenylalanine [periplasm]
   Genes: WP_012549396.1 or WP_012550699.1 or WP_012551894.1

145. Phosphate transport via diffusion (extracellular to periplasm)
   Phosphate [extracellular space] <=> Phosphate [periplasm]
   Genes: WP_012549396.1 or WP_012550699.1 or WP_012551894.1 or WP_012551941.1 or WP_049940384.1

146. Propanal transport via diffusion (extracellular to periplasm)
   Propanal [extracellular space] <=> Propanal [periplasm]
   Genes: WP_012549396.1 or WP_012550699.1 or WP_012551894.1

147. Propionate transport via diffusion
   Propionate (n-C3:0) [extracellular space] <=> Propionate (n-C3:0) [periplasm]
   Genes: WP_012549396.1 or WP_012550699.1 or WP_012551894.1 or WP_012551941.1 or WP_049940384.1

148. 3-phenylpropionate transport via diffusion (extracellular to periplasm)
   Phenylpropanoate [extracellular space] <=> Phenylpropanoate [periplasm]
   Genes: WP_012549396.1 or WP_012550699.1 or WP_012551894.1

149. L-Prolinylglycine transport via diffusion (extracellular to periplasm)
   L-Prolinylglycine [extracellular space] <=> L-Prolinylglycine [periplasm]
   Genes: WP_012549396.1 or WP_012550699.1 or WP_012551894.1

150. L-proline transport via diffusion (extracellular to periplasm)
   L-Proline [extracellular space] <=> L-Proline [periplasm]
   Genes: WP_012549396.1 or WP_012550699.1 or WP_012551894.1

151. Putrescine transport via diffusion (extracellular to periplasm)
   Putrescine [extracellular space] <=> Putrescine [periplasm]
   Genes: WP_012549396.1 or WP_012550699.1 or WP_012551894.1

152. Pyridoxamine transport via diffusion (extracellular)
   Pyridoxamine [extracellular space] <=> Pyridoxamine [periplasm]
   Genes: WP_012549396.1 or WP_012551894.1

153. Pyridoxine transport via diffusion (extracellular)
   Pyridoxine [extracellular space] <=> Pyridoxine [periplasm]
   Genes: WP_012549396.1 or WP_012551894.1

154. Pyruvate transport via diffusion (extracellular to periplasm)
   Pyruvate [extracellular space] <=> Pyruvate [periplasm]
   Genes: WP_012549396.1 or WP_012550699.1 or WP_012551894.1 or WP_012551941.1 or WP_049940384.1

155. Quinate transport via diffusion (extracellular to periplasm)
   Quinate [extracellular space] <=> Quinate [periplasm]
   Genes: WP_012549396.1 or WP_012551894.1

156. Ribose transport via diffusion (extracellular to periplasm)
   D-Ribose [extracellular space] <=> D-Ribose [periplasm]
   Genes: WP_012549396.1 or WP_012550699.1 or WP_012551894.1

157. Salicin transport transport via diffusion extracellular to periplasm
   Salicin [extracellular space] <=> Salicin [periplasm]
   Genes: WP_012549396.1 or WP_012551894.1

158. L-serine transport via diffusion (extracellular to periplasm)
   L-Serine [extracellular space] <=> L-Serine [periplasm]
   Genes: WP_012549396.1 or WP_012550699.1 or WP_012551894.1

159. Sulfite transport via diffusion (extracellular to periplasm)
   Sulfite [extracellular space] <=> Sulfite [periplasm]
   Genes: WP_012549396.1 or WP_012550699.1 or WP_012551894.1 or WP_012551941.1 or WP_049940384.1

160. Sulfate transport via diffusion (extracellular to periplasm)
   Sulfate [extracellular space] <=> Sulfate [periplasm]
   Genes: WP_012549396.1 or WP_012550699.1 or WP_012551894.1 or WP_012551941.1 or WP_049940384.1

161. Spermidine transport via diffusion (extracellular to periplasm)
   Spermidine [extracellular space] <=> Spermidine [periplasm]
   Genes: WP_012549396.1 or WP_012550699.1 or WP_012551894.1

162. Succinate transport via diffusion (extracellular to periplasm)
   Succinate [extracellular space] <=> Succinate [periplasm]
   Genes: WP_012549396.1 or WP_012550699.1 or WP_012551894.1

163. Sucrose transport transport via diffusion (extracellular to periplasm)
   Sucrose [extracellular space] <=> Sucrose [periplasm]
   Genes: WP_012549396.1 or WP_012551894.1

164. Sucrose transport via permease
   Sucrose [periplasm] => Sucrose [cytosol]
   Genes: WP_012551925.1

165. D-tartrate transport via diffusion (extracellular to periplasm)
   D-tartrate [extracellular space] <=> D-tartrate [periplasm]
   Genes: WP_012549396.1 or WP_012551894.1

166. Taurine transport via diffusion (extracellular to periplasm)
   Taurine [extracellular space] <=> Taurine [periplasm]
   Genes: WP_012549396.1 or WP_012550699.1 or WP_012551894.1 or WP_012551941.1 or WP_049940384.1

167. Thiocyanate transport via diffusion (extracellular to periplasm)
   Thiocyanate [extracellular space] <=> Thiocyanate [periplasm]
   Genes: WP_012549396.1 or WP_012550699.1 or WP_012551894.1

168. Tetrathionate transport via diffusion extracellular to periplasm
   Tetrathionate [extracellular space] <=> Tetrathionate [periplasm]
   Genes: WP_012549396.1 or WP_012551894.1

169. Thymidine transport via diffusion (extracellular to periplasm)
   Thymidine [extracellular space] <=> Thymidine [periplasm]
   Genes: WP_012549396.1 or WP_012550699.1 or WP_012551894.1

170. Thiamine transport via diffusion (extracellular to periplasm)
   Thiamin [extracellular space] <=> Thiamin [periplasm]
   Genes: WP_012549396.1 or WP_012550699.1 or WP_012551894.1

171. L-threonine transport via diffusion (extracellular to periplasm)
   L-Threonine [extracellular space] <=> L-Threonine [periplasm]
   Genes: WP_012549396.1 or WP_012550699.1 or WP_012551894.1

172. Trimethylamine N-oxide transport via diffusion (extracellular to periplasm)
   Trimethylamine N-oxide [extracellular space] <=> Trimethylamine N-oxide [periplasm]
   Genes: WP_012549396.1 or WP_012550699.1 or WP_012551894.1

173. Trimethylamine transport via diffusion (extracellular to periplasm)
   Trimethylamine [extracellular space] <=> Trimethylamine [periplasm]
   Genes: WP_012549396.1 or WP_012550699.1 or WP_012551894.1

174. Trehalose transport via diffusion (extracellular to periplasm)
   Trehalose [extracellular space] <=> Trehalose [periplasm]
   Genes: WP_012549396.1 or WP_012550699.1 or WP_012551894.1

175. L-tryptophan transport via diffusion (extracellular to periplasm)
   L-Tryptophan [extracellular space] <=> L-Tryptophan [periplasm]
   Genes: WP_012549396.1 or WP_012550699.1 or WP_012551894.1

176. Thiosulfate transport via diffusion (extracellular to periplasm)
   Thiosulfate [extracellular space] <=> Thiosulfate [periplasm]
   Genes: WP_012549396.1 or WP_012550699.1 or WP_012551894.1 or WP_012551941.1 or WP_049940384.1

177. Tetracycline transport via diffusion (extracellular to periplasm)
   Tetracycline [extracellular space] <=> Tetracycline [periplasm]
   Genes: WP_012549396.1 or WP_012551894.1

178. Tyramine transport via diffusion (extracellular to periplasm)
   Tyramine [extracellular space] <=> Tyramine [periplasm]
   Genes: WP_012549396.1 or WP_012550699.1 or WP_012551894.1

179. L-tyrosine transport via diffusion (extracellular to periplasm)
   L-Tyrosine [extracellular space] <=> L-Tyrosine [periplasm]
   Genes: WP_012549396.1 or WP_012550699.1 or WP_012551894.1

180. UDP-N-acetyl-D-glucosamine transport via diffusion (extracellular to periplasm)
   UDP-N-acetyl-D-glucosamine [extracellular space] <=> UDP-N-acetyl-D-glucosamine [periplasm]
   Genes: WP_012549396.1 or WP_012550699.1 or WP_012551894.1

181. UDP-N-acetyl-D-galactosamine transport via diffusion (extracellular to periplasm)
   UDP-N-acetyl-D-galactosamine [extracellular space] <=> UDP-N-acetyl-D-galactosamine [periplasm]
   Genes: WP_012549396.1 or WP_012550699.1 or WP_012551894.1

182. UDPgalactose transport via diffusion (extracellular to periplasm)
   UDPgalactose [extracellular space] <=> UDPgalactose [periplasm]
   Genes: WP_012549396.1 or WP_012550699.1 or WP_012551894.1

183. UDP-D-glucuronate transport via diffusion (extracellular to periplasm)
   UDP-D-glucuronate [extracellular space] <=> UDP-D-glucuronate [periplasm]
   Genes: WP_012549396.1 or WP_012550699.1 or WP_012551894.1

184. UDPglucose transport via diffusion (extracellular to periplasm)
   UDPglucose [extracellular space] <=> UDPglucose [periplasm]
   Genes: WP_012549396.1 or WP_012550699.1 or WP_012551894.1

185. UMP transport via diffusion (extracellular to periplasm)
   UMP [extracellular space] <=> UMP [periplasm]
   Genes: WP_012549396.1 or WP_012550699.1 or WP_012551894.1

186. Urea transport via diffusion (extracellular to periplasm)
   Urea [extracellular space] <=> Urea [periplasm]
   Genes: WP_012549396.1 or WP_012550699.1 or WP_012551894.1

187. L-valine transport via diffusion (extracellular to periplasm)
   L-Valine [extracellular space] <=> L-Valine [periplasm]
   Genes: WP_012549396.1 or WP_012550699.1 or WP_012551894.1 or WP_012551941.1 or WP_049940384.1

188. Xanthine transport via diffusion (extracellular to periplasm)
   Xanthine [extracellular space] <=> Xanthine [periplasm]
   Genes: WP_012549396.1 or WP_012550699.1 or WP_012551894.1

189. XMP transport via diffusion (extracellular to periplasm)
   Xanthosine 5'-phosphate [extracellular space] <=> Xanthosine 5'-phosphate [periplasm]
   Genes: WP_012549396.1 or WP_012550699.1 or WP_012551894.1

190. Xanthosine transport via diffusion (extracellular to periplasm)
   Xanthosine [extracellular space] <=> Xanthosine [periplasm]
   Genes: WP_012549396.1 or WP_012550699.1 or WP_012551894.1

191. Zinc (Zn+2) transport via diffusion (extracellular to periplasm)
   Zinc [extracellular space] <=> Zinc [periplasm]
   Genes: WP_012549396.1 or WP_012550699.1 or WP_012551894.1 or WP_012551941.1 or WP_049940384.1

Subsystem: Transport, Outer Membrane Porin